Transport, vacuolar membrane in Yarrowia lipolytica CLIB122
Subsystem of blankName (JBiaggi/GECKO), a genome-scale metabolic model of Yarrowia lipolytica CLIB122. It holds 14 reactions.

1. H2O transport, cytoplasm-vacuolar membrane
   H2O [cytoplasm] => H2O [vacuolar membrane]

2. H2O transport, cytoplasm-vacuolar membrane (reversible)
   H2O [vacuolar membrane] => H2O [cytoplasm]

3. phosphate transport, cytoplasm-vacuolar membrane
   phosphate [cytoplasm] => phosphate [vacuolar membrane]

4. phosphate transport, cytoplasm-vacuolar membrane (reversible)
   phosphate [vacuolar membrane] => phosphate [cytoplasm]

5. ATP transport, cytoplasm-vacuolar membrane
   ATP [cytoplasm] => ATP [vacuolar membrane]

6. ATP transport, cytoplasm-vacuolar membrane (reversible)
   ATP [vacuolar membrane] => ATP [cytoplasm]

7. ADP transport, cytoplasm-vacuolar membrane
   ADP [cytoplasm] => ADP [vacuolar membrane]

8. ADP transport, cytoplasm-vacuolar membrane (reversible)
   ADP [vacuolar membrane] => ADP [cytoplasm]

9. carbon dioxide transport, cytoplasm-vacuolar membrane
   CO2 [cytoplasm] => CO2 [vacuolar membrane]

10. carbon dioxide transport, cytoplasm-vacuolar membrane (reversible)
   CO2 [vacuolar membrane] => CO2 [cytoplasm]

11. H+ transport, cytoplasm-vacuolar membrane
   H+_p+1 [cytoplasm] => H+_p+1 [vacuolar membrane]

12. H+ transport, cytoplasm-vacuolar membrane (reversible)
   H+_p+1 [vacuolar membrane] => H+_p+1 [cytoplasm]

13. 1-phosphatidyl-1D-myo-inositol 3,5-bisphosphate transport, vacuolar membrane-cytoplasm
   1-phosphatidyl-1D-myo-inositol 3,5-bisphosphate [vacuolar membrane] => 1-phosphatidyl-1D-myo-inositol 3,5-bisphosphate [cytoplasm]

14. 1-phosphatidyl-1D-myo-inositol 3,5-bisphosphate transport, vacuolar membrane-cytoplasm (reversible)
   1-phosphatidyl-1D-myo-inositol 3,5-bisphosphate [cytoplasm] => 1-phosphatidyl-1D-myo-inositol 3,5-bisphosphate [vacuolar membrane]